Selenocompound metabolism in Collinsella bouchesdurhonensis (metagenomic species pangenome msp_0970)
Subsystem of Gut microbiome atlas model msp_0970, a genome-scale metabolic model of Collinsella bouchesdurhonensis (metagenomic species pangenome msp_0970). It holds 6 reactions.
The model file names no subsystems; reactions are grouped by the subsystem or pathway that their identifiers have in BiGG, VMH, KEGG or MetaCyc, so a group may be only a fragment of its pathway.

1. Selenomethionine methanethiol-lyase (deaminating) (rxn03263), EC 4.4.1.11
   H2O + Selenomethionine ⇌ NH3 + 2-Oxobutyrate + Methaneselenol  (cytosol)

2. O-Succinyl-L-homoserine succinate-lyase (adding cysteine) (rxn03383), EC 2.5.1.48
   Selenocysteine + O-Succinylhomoserine ⇌ Succinate + H+ + Selenocystathionine  (cytosol)

3. Selenocystathionine L-homocysteine-lyase (deaminating) (rxn03379), EC 4.4.1.8
   H2O + Selenocystathionine → NH3 + Pyruvate + Selenohomocysteine  (cytosol)

4. O-Phosphorylhomoserine succinate-lyase (adding cysteine) (rxn06820), EC 2.5.1.48
   Selenocysteine + O-Phosphorylhomoserine ⇌ Phosphate + H+ + Selenocystathionine  (cytosol)

5. Hydrogen selenide:NADP+ oxidoreductase (rxn11571), EC 1.8.1.-
   3 NADPH + 3 H+ + Selenite → 3 H2O + 3 NADP + Selenide  (cytosol)

6. ATP:selenide, water phosphotransferase (rxn02569), EC 2.7.9.3
   H2O + ATP + Selenide ⇌ Phosphate + AMP + 2 H+ + Selenophosphate  (cytosol)